Glycolysis / Gluconeogenesis in an organism or community that the file does not name
Subsystem of iPC815 (pascalaldo/bigg_models_data), a genome-scale metabolic model of an organism or community that the file does not name. It holds 21 reactions and 21 genes.
The model file names no subsystems; reactions are grouped by the subsystem or pathway that their identifiers have in BiGG, VMH, KEGG or MetaCyc, so a group may be only a fragment of its pathway.

reaction | equation | compartment | EC | gene rule | PMID
enolase | D-Glycerate 2-phosphate ⇌ H2O + Phosphoenolpyruvate | cytosol | 4.2.1.11 | YPO3376 | -
pyruvate kinase | ADP + H+ + Phosphoenolpyruvate → ATP + pyruvate | cytosol | 2.7.1.40 | YPO2393 | -
pyruvate dehydrogenase | CoA + NAD+ + pyruvate → Acetyl-CoA + CO2 + NADH | cytosol | 1.2.1, 1.2.1.51, 1.2.4.1 | YPO3419 and YPO3418 and YPO3417 | -
phosphoenolpyruvate synthase | ATP + H2O + pyruvate → AMP + 2 H+ + Phosphoenolpyruvate + Phosphate | cytosol | 2.7.9.2 | YPO2409 | -
L-lactate dehydrogenase | L-Lactate + NAD+ ⇌ H+ + NADH + pyruvate | cytosol | 1.1.1.27 | - | -
hexokinase (D-glucose:ATP) | ATP + D-Glucose → ADP + D-Glucose 6-phosphate + H+ | cytosol | 2.7.1.1, 2.7.1.2 | YPO2977 | -
glucose-6-phosphate isomerase | D-Glucose 6-phosphate ⇌ D-Fructose 6-phosphate | cytosol | 5.3.1.9 | YPO3718 | -
fructose 6-phosphate aldolase | D-Fructose 6-phosphate ⇌ Dihydroxyacetone + glyceraldehyde 3-phosphate | cytosol | 4.1.2 | YPO2232 | -
fructose-bisphosphate aldolase | D-Fructose 1;6-bisphosphate ⇌ Dihydroxyacetone phosphate + glyceraldehyde 3-phosphate | cytosol | 4.1.2.13 | YPO0920 | -
triose-phosphate isomerase | Dihydroxyacetone phosphate ⇌ glyceraldehyde 3-phosphate | cytosol | 5.3.1.1 | YPO0085 | -
glyceraldehyde-3-phosphate dehydrogenase | glyceraldehyde 3-phosphate + NAD+ + Phosphate ⇌ 3-Phospho-D-glyceroyl phosphate + H+ + NADH | cytosol | 1.2.1.12, 1.2.1.59 | YPO2157 | -
phosphoglycerate kinase | 3-Phospho-D-glycerate + ATP ⇌ 3-Phospho-D-glyceroyl phosphate + ADP | cytosol | 2.7.2.3 | YPO0921 | -
phosphofructokinase | ATP + D-Fructose 6-phosphate → ADP + D-Fructose 1;6-bisphosphate + H+ | cytosol | 2.7.1.11 | YPO0078 | -
fructose-bisphosphatase | D-Fructose 1;6-bisphosphate + H2O → D-Fructose 6-phosphate + Phosphate | cytosol | 3.1.3.11 | YPO3520 | -
phosphoglycerate mutase | D-Glycerate 2-phosphate ⇌ 3-Phospho-D-glycerate | cytosol | 5.4.2.1, 5.4.2.11, 5.4.2.12 | YPO1133 | -
1;4-alpha-glucan branching enzyme (glycogen -> bglycogen) | Glycogen → branching glycogen | cytosol | 2.4.1.18 | YPO3942 | -
glycogen phosphorylase | branching glycogen + Phosphate → D-Glucose 1-phosphate | cytosol | 2.4.1.1 | YPO3938 | -
glucose-1-phosphate adenylyltransferase | ATP + D-Glucose 1-phosphate + H+ → ADPglucose + Diphosphate | cytosol | 2.7.7.27 | YPO3940 | -
glycogen synthase (ADPGlc) | ADPglucose → ADP + Glycogen + H+ | cytosol | 2.4.1.21 | YPO3939 | -
glycogen phosphorylase | Glycogen + Phosphate → D-Glucose 1-phosphate | cytosol | - | YPO3938 | -
glycogen debranching enzyme (bglycogen -> glycogen) | branching glycogen → Glycogen | cytosol | 2.4.1.18 | YPO3941 | -